# Nucleotide metabolism - Carnobacterium sp. PL17GRE32
KEGG pathway carn01232
Organism: Carnobacterium sp. PL17GRE32 (Prokaryotes > Bacteria > Bacilli > Carnobacterium)
Derived from the reference map by orthology, which does not show that the pathway is active here.
Class: Pathway map

Deoxyribonucleotide biosynthesis, ADP/GDP/CDP/UDP => dATP/dGTP/dCTP/dUTP (module M00053, complete in this genome):
Step 1: ADP => dADP. dADP + Thioredoxin disulfide + H2O <=> Thioredoxin + ADP (R02017, EC 1.17.4.1). Catalysed by ribonucleoside-diphosphate reductase alpha chain: nrdE (FPV25_01610), nrdE (FPV25_06520); ribonucleoside-diphosphate reductase beta chain: nrdF (FPV25_01615), nrdF (FPV25_06515).
Step 2: dADP <=> dATP. ATP + dADP <=> ADP + dATP (R01137, EC 2.7.4.6). Catalysed by nucleoside-diphosphate kinase: FPV25_04695.
Step 3: New starting compound: GDP => dGDP. dGDP + Thioredoxin disulfide + H2O <=> GDP + Thioredoxin (R02019, EC 1.17.4.1). Catalysed by ribonucleoside-diphosphate reductase alpha chain: nrdE; ribonucleoside-diphosphate reductase beta chain: nrdF.
Step 4: dGDP <=> dGTP. ATP + dGDP <=> ADP + dGTP (R01857, EC 2.7.4.6). Catalysed by nucleoside-diphosphate kinase: FPV25_04695.
Step 5: New starting compound: CDP => dCDP. dCDP + Thioredoxin disulfide + H2O <=> Thioredoxin + CDP (R02024, EC 1.17.4.1). Catalysed by ribonucleoside-diphosphate reductase alpha chain: nrdE; ribonucleoside-diphosphate reductase beta chain: nrdF.
Step 6: dCDP <=> dCTP. ATP + dCDP <=> ADP + dCTP (R02326, EC 2.7.4.6). Catalysed by nucleoside-diphosphate kinase: FPV25_04695.
Step 7: New starting compound: UDP <=> dUDP. dUDP + Thioredoxin disulfide + H2O <=> Thioredoxin + UDP (R02018, EC 1.17.4.1). Catalysed by ribonucleoside-diphosphate reductase alpha chain: nrdE; ribonucleoside-diphosphate reductase beta chain: nrdF.
Step 8: dUDP <=> dUTP. ATP + dUDP <=> ADP + dUTP (R02331, EC 2.7.4.6). Catalysed by nucleoside-diphosphate kinase: FPV25_04695.

Pyrimidine deoxyribonucleotide biosynthesis, UDP => dTTP (module M00938, complete in this genome):
Step 1: UDP <=> dUDP. Reaction R02018 (nrdE, nrdF), as in step 7 of module M00053.
Step 2: dUDP <=> dUTP. Reaction R02331 (FPV25_04695), as in step 8 of module M00053.
Step 3: dUTP => dUMP. dUTP + H2O <=> dUMP + Diphosphate (R02100, EC 3.6.1.23). Catalysed by dUTP diphosphatase: FPV25_06550.
Step 4: dUMP => dTMP. dUMP + 5,10-Methylenetetrahydrofolate <=> Dihydrofolate + dTMP (R02101, EC 2.1.1.45). Catalysed by thymidylate synthase: FPV25_00690.
Step 5: dTMP => dTDP. ATP + dTMP <=> ADP + dTDP (R02094, EC 2.7.4.9). Catalysed by dTMP kinase: FPV25_03530.
Step 6: dTDP <=> dTTP. ATP + dTDP <=> ADP + dTTP (R02093, EC 2.7.4.6). Catalysed by nucleoside-diphosphate kinase: FPV25_04695.

Guanine ribonucleotide biosynthesis, IMP => GDP,GTP (module M00050, complete in this genome):
Step 1: IMP => Xanthosine 5'-phosphate. IMP + NAD+ + H2O <=> Xanthosine 5'-phosphate + NADH + H+ (R01130, EC 1.1.1.205). Catalysed by IMP dehydrogenase: guaB (FPV25_08300).
Step 2: Xanthosine 5'-phosphate => GMP. ATP + Xanthosine 5'-phosphate + Ammonia <=> AMP + Diphosphate + GMP (R01230, EC 6.3.5.2). Catalysed by GMP synthase (glutamine-hydrolysing): guaA (FPV25_08960). Alternatively: ATP + Xanthosine 5'-phosphate + L-Glutamine + H2O <=> AMP + Diphosphate + GMP + L-Glutamate (R01231, EC 6.3.5.2). Catalysed by GMP synthase (glutamine-hydrolysing): guaA.
Step 3: GMP <=> GDP. ATP + GMP <=> ADP + GDP (R00332, EC 2.7.4.8). Catalysed by guanylate kinase: FPV25_02390.
Step 4: GDP <=> GTP. ATP + GDP <=> ADP + GTP (R00330, EC 2.7.4.6). Catalysed by nucleoside-diphosphate kinase: FPV25_04695.

Pyrimidine ribonucleotide biosynthesis, UMP => UDP/UTP,CDP/CTP (module M00052, complete in this genome):
Step 1: UMP <=> UDP. ATP + UMP <=> ADP + UDP (R00158, EC 2.7.4.22). Catalysed by uridylate kinase: FPV25_01805.
Step 2: UDP <=> UTP. ATP + UDP <=> ADP + UTP (R00156, EC 2.7.4.6). Catalysed by nucleoside-diphosphate kinase: FPV25_04695.
Step 3: UTP => CTP. ATP + UTP + Ammonia <=> ADP + Orthophosphate + CTP (R00571, EC 6.3.4.2). Catalysed by CTP synthase: FPV25_03390. Alternatively: ATP + UTP + L-Glutamine + H2O <=> ADP + Orthophosphate + CTP + L-Glutamate (R00573, EC 6.3.4.2). Catalysed by CTP synthase: FPV25_03390.
Step 4: CTP <=> CDP. ATP + CDP <=> ADP + CTP (R00570, EC 2.7.4.6). Catalysed by nucleoside-diphosphate kinase: FPV25_04695.

Adenine ribonucleotide biosynthesis, IMP => ADP,ATP (module M00049, complete in this genome):
Step 1: IMP => N6-(1,2-Dicarboxyethyl)-AMP. GTP + IMP + L-Aspartate <=> GDP + Orthophosphate + N6-(1,2-Dicarboxyethyl)-AMP (R01135, EC 6.3.4.4). Catalysed by adenylosuccinate synthase: FPV25_06785.
Step 2: N6-(1,2-Dicarboxyethyl)-AMP => AMP. N6-(1,2-Dicarboxyethyl)-AMP <=> Fumarate + AMP (R01083, EC 4.3.2.2). Catalysed by adenylosuccinate lyase: purB (FPV25_02055).
Step 3: AMP <=> ADP. ATP + AMP <=> 2 ADP (R00127, EC 2.7.4.3). Catalysed by adenylate kinase: FPV25_05885.
Step 4: ADP <=> ATP. ATP + NDP <=> ADP + Nucleoside triphosphate (R00331, EC 2.7.4.6). Catalysed by nucleoside-diphosphate kinase: FPV25_04695.

Adenine ribonucleotide degradation, AMP => Urate (module M00958, partly present):
Step 1: AMP => IMP. Reaction R00181. No gene is listed for this step.
Step 2: IMP => Inosine. IMP + H2O <=> Inosine + Orthophosphate (R01126, EC 3.1.3.5). Catalysed by 2',3'-cyclic-nucleotide 2'-phosphodiesterase / 3'-nucleotidase / 5'-nucleotidase: FPV25_02885.
Step 3: From the substrate of step 1: AMP => Adenosine. AMP + H2O <=> Adenosine + Orthophosphate (R00183, EC 3.1.3.5). Catalysed by 2',3'-cyclic-nucleotide 2'-phosphodiesterase / 3'-nucleotidase / 5'-nucleotidase: FPV25_02885.
Step 4: Adenosine => Inosine. Adenosine + H2O <=> Inosine + Ammonia (R01560, EC 3.5.4.4). Catalysed by purine-nucleoside/S-methyl-5'-thioadenosine phosphorylase / adenosine deaminase: pgeF (FPV25_06575).
Step 5: Inosine <=> Hypoxanthine. Inosine + Orthophosphate <=> Hypoxanthine + alpha-D-Ribose 1-phosphate (R01863, EC 2.4.2.1). Catalysed by purine-nucleoside/S-methyl-5'-thioadenosine phosphorylase / adenosine deaminase: pgeF.
Step 6: Hypoxanthine => Xanthine. Reaction R01768 or R01769. No gene is listed for this step.
Step 7: Xanthine => Urate. Reaction R02103 or R02107. No gene is listed for this step.

Guanine ribonucleotide degradation, GMP => Urate (module M00959, partly present):
Step 1: GMP => Guanosine. GMP + H2O <=> Guanosine + Orthophosphate (R01227, EC 3.1.3.5). Catalysed by 2',3'-cyclic-nucleotide 2'-phosphodiesterase / 3'-nucleotidase / 5'-nucleotidase: FPV25_02885.
Step 2: Guanosine <=> Guanine. Guanosine + Orthophosphate <=> Guanine + alpha-D-Ribose 1-phosphate (R02147, EC 2.4.2.1). Catalysed by purine-nucleoside/S-methyl-5'-thioadenosine phosphorylase / adenosine deaminase: pgeF.
Step 3: Guanine => Xanthine. Guanine + H2O <=> Xanthine + Ammonia (R01676, EC 3.5.4.3). Catalysed by guanine deaminase: guaD (FPV25_02400).
Step 4: Xanthine => Urate. Reaction R02103 or R02107. No gene is listed for this step.

Further reactions:
* Adenine <=> AMP. AMP + Diphosphate <=> Adenine + 5-Phospho-alpha-D-ribose 1-diphosphate (R00190, EC 2.4.2.7). Catalysed by adenine phosphoribosyltransferase: FPV25_01010.
* Adenine => Hypoxanthine. Adenine + H2O <=> Hypoxanthine + Ammonia (R01244, EC 3.5.4.2). Catalysed by adenine deaminase: ade (FPV25_08210).
* Hypoxanthine => IMP. IMP + Diphosphate <=> Hypoxanthine + 5-Phospho-alpha-D-ribose 1-diphosphate (R01132, EC 2.4.2.8). Catalysed by hypoxanthine phosphoribosyltransferase: hpt (FPV25_05680).
* GMP => IMP. IMP + Ammonia + NADP+ <=> GMP + NADPH + H+ (R01134, EC 1.7.1.7). Catalysed by GMP reductase: FPV25_05105.
* dGMP => Deoxyguanosine. dGMP + H2O <=> Deoxyguanosine + Orthophosphate (R01968, EC 3.1.3.5). Catalysed by 2',3'-cyclic-nucleotide 2'-phosphodiesterase / 3'-nucleotidase / 5'-nucleotidase: FPV25_02885.
* Guanine => GMP. GMP + Diphosphate <=> Guanine + 5-Phospho-alpha-D-ribose 1-diphosphate (R01229, EC 2.4.2.22, 2.4.2.8). Catalysed by hypoxanthine phosphoribosyltransferase: hpt; xanthine phosphoribosyltransferase: FPV25_06510.
* dGMP <=> dGDP. ATP + dGMP <=> ADP + dGDP (R02090, EC 2.7.4.8). Catalysed by guanylate kinase: FPV25_02390.
* Uracil => UMP. UMP + Diphosphate <=> Uracil + 5-Phospho-alpha-D-ribose 1-diphosphate (R00966, EC 2.4.2.9). Catalysed by uracil phosphoribosyltransferase: FPV25_00585; pyrimidine operon attenuation protein / uracil phosphoribosyltransferase: pyrR (FPV25_01125).
* UMP => Uridine. UMP + H2O <=> Uridine + Orthophosphate (R00963, EC 3.1.3.5). Catalysed by 2',3'-cyclic-nucleotide 2'-phosphodiesterase / 3'-nucleotidase / 5'-nucleotidase: FPV25_02885.
* Uridine => UMP. ATP + Uridine <=> ADP + UMP (R00964, EC 2.7.1.48). Catalysed by uridine kinase: FPV25_01465.
* Uridine => UMP. GTP + Uridine <=> GDP + UMP (R00968, EC 2.7.1.48). Catalysed by uridine kinase: FPV25_01465.
* CMP => Cytidine. CMP + H2O <=> Cytidine + Orthophosphate (R00511, EC 3.1.3.5). Catalysed by 2',3'-cyclic-nucleotide 2'-phosphodiesterase / 3'-nucleotidase / 5'-nucleotidase: FPV25_02885.
* Cytidine => CMP. ATP + Cytidine <=> ADP + CMP (R00513, EC 2.7.1.48). Catalysed by uridine kinase: FPV25_01465.
* CMP <=> CDP. ATP + CMP <=> ADP + CDP (R00512, EC 2.7.4.25). Catalysed by CMP/dCMP kinase: FPV25_06330.
* Cytidine => CMP. GTP + Cytidine <=> GDP + CMP (R00517, EC 2.7.1.48). Catalysed by uridine kinase: FPV25_01465.
* dUMP => dUDP. ATP + dUMP <=> ADP + dUDP (R02098, EC 2.7.4.9). Catalysed by dTMP kinase: FPV25_03530.
* dUMP => Deoxyuridine. dUMP + H2O <=> Deoxyuridine + Orthophosphate (R02102, EC 3.1.3.5). Catalysed by 2',3'-cyclic-nucleotide 2'-phosphodiesterase / 3'-nucleotidase / 5'-nucleotidase: FPV25_02885.
* Deoxyuridine => dUMP. ATP + Deoxyuridine <=> ADP + dUMP (R02099, EC 2.7.1.21). Catalysed by thymidine kinase: FPV25_00560.
* dCMP => Deoxycytidine. dCMP + H2O <=> Deoxycytidine + Orthophosphate (R01664, EC 3.1.3.5). Catalysed by 2',3'-cyclic-nucleotide 2'-phosphodiesterase / 3'-nucleotidase / 5'-nucleotidase: FPV25_02885.
* dCMP <=> dCDP. ATP + dCMP <=> ADP + dCDP (R01665, EC 2.7.4.25). Catalysed by CMP/dCMP kinase: FPV25_06330.
* dCTP => dUTP. dCTP + H2O <=> dUTP + Ammonia (R02325, EC 3.5.4.13). Catalysed by dCTP deaminase: FPV25_00670.
* dTMP => Thymidine. dTMP + H2O <=> Thymidine + Orthophosphate (R01569, EC 3.1.3.5). Catalysed by 2',3'-cyclic-nucleotide 2'-phosphodiesterase / 3'-nucleotidase / 5'-nucleotidase: FPV25_02885.
* Thymidine => dTMP. ATP + Thymidine <=> ADP + dTMP (R01567, EC 2.7.1.21). Catalysed by thymidine kinase: FPV25_00560.
* Adenosine <=> Adenine. Adenosine + Orthophosphate <=> Adenine + alpha-D-Ribose 1-phosphate (R01561, EC 2.4.2.1). Catalysed by purine-nucleoside/S-methyl-5'-thioadenosine phosphorylase / adenosine deaminase: pgeF.
* Xanthine => Xanthosine 5'-phosphate. Xanthosine 5'-phosphate + Diphosphate <=> Xanthine + 5-Phospho-alpha-D-ribose 1-diphosphate (R02142, EC 2.4.2.22, 2.4.2.8). Catalysed by hypoxanthine phosphoribosyltransferase: hpt; xanthine phosphoribosyltransferase: FPV25_06510.
* Xanthosine 5'-phosphate => Xanthosine. Xanthosine 5'-phosphate + H2O <=> Xanthosine + Orthophosphate (R02719, EC 3.1.3.5). Catalysed by 2',3'-cyclic-nucleotide 2'-phosphodiesterase / 3'-nucleotidase / 5'-nucleotidase: FPV25_02885.
* XTP => Xanthosine 5'-phosphate. XTP + H2O <=> Xanthosine 5'-phosphate + Diphosphate (R02720, EC 3.6.1.66). Catalysed by XTP/dITP diphosphohydrolase: FPV25_00125.
* dIDP <=> dITP. ATP + dIDP <=> ADP + dITP (R03530, EC 2.7.4.6). Catalysed by nucleoside-diphosphate kinase: FPV25_04695.
* dITP => 2'-Deoxyinosine 5'-phosphate. dITP + H2O <=> 2'-Deoxyinosine 5'-phosphate + Diphosphate (R03531, EC 3.6.1.66). Catalysed by XTP/dITP diphosphohydrolase: FPV25_00125.
* 2'-Deoxyinosine 5'-phosphate => Deoxyinosine. 2'-Deoxyinosine 5'-phosphate + H2O <=> Deoxyinosine + Orthophosphate (R12958, EC 3.1.3.5). Catalysed by 2',3'-cyclic-nucleotide 2'-phosphodiesterase / 3'-nucleotidase / 5'-nucleotidase: FPV25_02885.
* IDP <=> ITP. ATP + IDP <=> ADP + ITP (R00722, EC 2.7.4.6). Catalysed by nucleoside-diphosphate kinase: FPV25_04695.
* dAMP <=> dADP. ATP + dAMP <=> ADP + dADP (R01547, EC 2.7.4.3). Catalysed by adenylate kinase: FPV25_05885.
* dAMP => Deoxyadenosine. dAMP + H2O <=> Deoxyadenosine + Orthophosphate (R02088, EC 3.1.3.5). Catalysed by 2',3'-cyclic-nucleotide 2'-phosphodiesterase / 3'-nucleotidase / 5'-nucleotidase: FPV25_02885.

Modules complete in this genome:
* Adenine ribonucleotide biosynthesis, IMP => ADP,ATP (M00049)
* Guanine ribonucleotide biosynthesis, IMP => GDP,GTP (M00050)
* Pyrimidine ribonucleotide biosynthesis, UMP => UDP/UTP,CDP/CTP (M00052)
* Deoxyribonucleotide biosynthesis, ADP/GDP/CDP/UDP => dATP/dGTP/dCTP/dUTP (M00053)
* Pyrimidine deoxyribonucleotide biosynthesis, UDP => dTTP (M00938)
